# Cardiolipin Biosynthesis CL(14:0/15:0/20:0/a-25:0) (SMP0199456)

Organism: Homo sapiens
Category: Metabolic

## Description
Cardiolipin (CL) is an important component of the inner mitochondrial membrane where it constitutes about 20% of the total lipid composition. It is essential for the optimal function of numerous enzymes that are involved in mitochondrial energy metabolism (Wikipedia). Cardiolipin biosynthesis occurs mainly in the mitochondria, but there also exists an alternative synthesis route for CDP-diacylglycerol that takes place in the endoplasmic reticulum. This second route may supplement this pathway. All membrane-localized enzymes are coloured dark green in the image. First, dihydroxyacetone phosphate (or glycerone phosphate) from glycolysis is used by the cytosolic enzyme glycerol-3-phosphate dehydrogenase [NAD(+)] to synthesize sn-glycerol 3-phosphate. Second, the mitochondrial outer membrane enzyme glycerol-3-phosphate acyltransferase esterifies an acyl-group to the sn-1 position of sn-glycerol 3-phosphate to form 1-acyl-sn-glycerol 3-phosphate (lysophosphatidic acid or LPA). Third, the enzyme 1-acyl-sn-glycerol-3-phosphate acyltransferase converts LPA into phosphatidic acid (PA or 1,2-diacyl-sn-glycerol 3-phosphate) by esterifying an acyl-group to the sn-2 position of the glycerol backbone. PA is then transferred to the inner mitochondrial membrane to continue cardiolipin synthesis. Fourth, magnesium-dependent phosphatidate cytidylyltransferase catalyzes the conversion of PA into CDP-diacylglycerol. Fifth, CDP-diacylglycerol--glycerol-3-phosphate 3-phosphatidyltransferase synthesizes phosphatidylglycerophosphate (PGP). Sixth, phosphatidylglycerophosphatase and protein-tyrosine phosphatase dephosphorylates PGP to form phosphatidylglycerol (PG). Last, cardiolipin synthase catalyzes the synthesis of cardiolipin by transferring a phosphatidyl group from a second CDP-diacylglycerol to PG. It requires a divalent metal cation cofactor.

## References
PMID 16678169, PMID 21173190, PMID 22409430, PMID 18238778, PMID 24549054, PMID 7772607, PMID 14702039, PMID 17974005